A KEGG organism pathway
Organism: Pseudomonas sp. MRSN12121 (Prokaryotes > Bacteria > other Gammaproteobacteria > Pseudomonas)
The steps and any description are KEGG's general ones. This genome's genes are matched to them by orthology.

## Reaction sequence 1
1) D-Galactonate => 2-Dehydro-3-deoxy-D-galactonate. D-Galactonate <=> 2-Dehydro-3-deoxy-D-galactonate + H2O (R03033, EC 4.2.1.6). Catalysed by galactonate dehydratase: TO66_09090.
2) 2-Dehydro-3-deoxy-D-galactonate => 2-Dehydro-3-deoxy-6-phospho-D-galactonate. ATP + 2-Dehydro-3-deoxy-D-galactonate <=> ADP + 2-Dehydro-3-deoxy-6-phospho-D-galactonate (R03387, EC 2.7.1.58). Catalysed by 2-dehydro-3-deoxygalactonokinase: TO66_09080.
3) 2-Dehydro-3-deoxy-6-phospho-D-galactonate => D-Glyceraldehyde 3-phosphate. 2-Dehydro-3-deoxy-6-phospho-D-galactonate <=> Pyruvate + D-Glyceraldehyde 3-phosphate (R01064, EC 4.1.2.21). Catalysed by 2-dehydro-3-deoxyphosphogalactonate aldolase: TO66_09085.
4) D-Glyceraldehyde 3-phosphate => 3-Phospho-D-glyceroyl phosphate. D-Glyceraldehyde 3-phosphate + Orthophosphate + NAD+ <=> 3-Phospho-D-glyceroyl phosphate + NADH + H+ (R01061, EC 1.2.1.12). Catalysed by glyceraldehyde 3-phosphate dehydrogenase (phosphorylating): TO66_10005, gapA (TO66_24100).
5) 3-Phospho-D-glyceroyl phosphate => 3-Phospho-D-glycerate. ATP + 3-Phospho-D-glycerate <=> ADP + 3-Phospho-D-glyceroyl phosphate (R01512, EC 2.7.2.3). Catalysed by phosphoglycerate kinase: TO66_29255.

## Reaction sequence 2 (genes listed for only part of it)
1) D-Galactose <=> alpha-D-Galactose (R10619, EC 5.1.3.3). Catalysed by aldose 1-epimerase: TO66_09125.
2) alpha-D-Galactose => alpha-D-Galactose 1-phosphate. Reaction R01092. No gene is listed for this step.
3) alpha-D-Galactose 1-phosphate + UDP-glucose <=> UDP-alpha-D-galactose + D-Glucose 1-phosphate. Reaction R00955. No gene is listed for this step.
4) UDP-alpha-D-galactose <=> UDP-glucose. UDP-glucose <=> UDP-alpha-D-galactose (R00291, EC 5.1.3.2). Catalysed by UDP-glucose 4-epimerase: TO66_27940.

## Further reactions
* alpha-D-Glucose <=> alpha-D-Glucose 6-phosphate. ATP + alpha-D-Glucose <=> ADP + alpha-D-Glucose 6-phosphate (R01786, EC 2.7.1.2). Catalysed by glucokinase: TO66_24090.
* D-Glucose 1-phosphate <=> UDP-glucose. UTP + D-Glucose 1-phosphate <=> Diphosphate + UDP-glucose (R00289, EC 2.7.7.9). Catalysed by UTP--glucose-1-phosphate uridylyltransferase: TO66_17600.
* D-Glucose 1-phosphate <=> alpha-D-Glucose 6-phosphate (R00959, EC 5.4.2.2). Catalysed by phosphoglucomutase: TO66_16915; phosphomannomutase / phosphoglucomutase: TO66_30830.

This pathway is Galactose metabolism - Pseudomonas sp. MRSN12121.
KEGG pathway psem00052
Class: Metabolism > Carbohydrate metabolism

## Modules complete in this genome
* Galactonate degradation, De Ley-Doudoroff pathway, galactonate => glycerate-3P (M00552)
